One subsystem of AGORA2 Staphylococcus aureus M0799, a genome-scale metabolic model of Staphylococcus aureus M0799, version 2.01: 5 reactions and 5 genes.

reaction | equation | compartment | EC | gene rule | PMID
acetolactate decarboxylase | (S)-2-Acetolactate + proton → (R)-Acetoin + Carbon dioxide | cytosol | 4.1.1.5 | U3I_RS05505 or U3I_RS07420 | -
acetoin dehydrogenase complex | (R)-Acetoin + Coenzyme A + Nicotinamide adenine dinucleotide ⇌ Acetaldehyde + Acetyl-CoA + proton + Nicotinamide adenine dinucleotide - reduced | cytosol | 2.3.1.190 | - | -
R R butanediol dehydrogenase | R R 2 3 Butanediol + Nicotinamide adenine dinucleotide ⇌ (R)-Acetoin + proton + Nicotinamide adenine dinucleotide - reduced | cytosol | 1.1.1.4 | U3I_RS08525 | -
acyl-CoA dehydrogenase (butanoyl-CoA) | crotonoyl-CoA(4-) + proton + Nicotinamide adenine dinucleotide - reduced ⇌ Butanoyl-CoA + Nicotinamide adenine dinucleotide | cytosol | 1.3.8.1 | U3I_RS05875 or U3I_RS08765 | -
acyl-CoA dehydrogenase (hexanoyl-CoA) | proton + trans-Hex-2-enoyl-CoA + Nicotinamide adenine dinucleotide - reduced ⇌ Hexanoyl-CoA (n-C6:0CoA) + Nicotinamide adenine dinucleotide | cytosol | 1.3.8.1 | U3I_RS08765 or U3I_RS05875 | -

Genes: U3I_RS05505, U3I_RS07420, U3I_RS05875, U3I_RS08765, U3I_RS08525

Subsystem: Butanoate metabolism